Transport, extracellular in Roseburia hominis A2 183 (part 3 of 4)
Subsystem of AGORA2 Roseburia hominis A2 183, a genome-scale metabolic model of Roseburia hominis A2 183, version 2.01. It holds 456 reactions and 128 genes.

225. Predicted glucuronide ABC transporter M3 Glucuronide
   ATP [cytosol] + M3 Glucuronide [extracellular space] + H2O [cytosol] => ADP [cytosol] + M3 Glucuronide [cytosol] + H+ [cytosol] + phosphate [cytosol]
   Genes: 585394.18.826_59.peg or 585394.18.828_60.peg or 585394.18.829_61.peg

226. beta-glucuronidase reaction product export Gemfibrozil M3 (Benzoic Acid Metabolite)
   Gemfibrozil M3 (Benzoic Acid Metabolite) [cytosol] => Gemfibrozil M3 (Benzoic Acid Metabolite) [extracellular space]

227. Predicted glucuronide ABC transporter M2 Glucuronide
   ATP [cytosol] + M2 Glucuronide [extracellular space] + H2O [cytosol] => ADP [cytosol] + M2 Glucuronide [cytosol] + H+ [cytosol] + phosphate [cytosol]
   Genes: 585394.18.826_59.peg or 585394.18.828_60.peg or 585394.18.829_61.peg

228. beta-glucuronidase reaction product export Gemfibrozil M2 (Benzyl Alcohol Metabolite)
   Gemfibrozil M2 (Benzyl Alcohol Metabolite) [cytosol] => Gemfibrozil M2 (Benzyl Alcohol Metabolite) [extracellular space]

229. Predicted glucuronide ABC transporter M1 Glucuronide
   ATP [cytosol] + M1 Glucuronide [extracellular space] + H2O [cytosol] => ADP [cytosol] + M1 Glucuronide [cytosol] + H+ [cytosol] + phosphate [cytosol]
   Genes: 585394.18.826_59.peg or 585394.18.828_60.peg or 585394.18.829_61.peg

230. beta-glucuronidase reaction product export Gemfibrozil M1 (4-Ring Hydroxylated Metabolite)
   Gemfibrozil M1 (4-Ring Hydroxylated Metabolite) [cytosol] => Gemfibrozil M1 (4-Ring Hydroxylated Metabolite) [extracellular space]

231. beta-glucuronidase reaction product export Gemfibrozil
   Gemfibrozil [cytosol] => Gemfibrozil [extracellular space]

232. Predicted glucuronide ABC transporter glucuronide-thiomethyl-acetaminophen conjugate
   ATP [cytosol] + glucuronide-thiomethyl-acetaminophen conjugate [extracellular space] + H2O [cytosol] => ADP [cytosol] + glucuronide-thiomethyl-acetaminophen conjugate [cytosol] + H+ [cytosol] + phosphate [cytosol]
   Genes: 585394.18.826_59.peg or 585394.18.828_60.peg or 585394.18.829_61.peg

233. H2O Transport via Diffusion
   H2O [extracellular space] <=> H2O [cytosol]
   MetaNetX MNXR98641

234. hydrogen transport
   Hydrogen [cytosol] <=> Hydrogen [extracellular space]
   MetaNetX MNXR69200

235. Heme transport via ABC system, EC 3.6.3.41
   ATP [cytosol] + H2O [cytosol] + Protoheme [extracellular space] => ADP [cytosol] + H+ [cytosol] + Protoheme [cytosol] + phosphate [cytosol]
   MetaNetX MNXR76153

236. Mercury (Hg+2) ABC transporter
   ATP [cytosol] + H2O [cytosol] + Hg2+ [cytosol] => ADP [cytosol] + H+ [cytosol] + Hg2+ [extracellular space] + phosphate [cytosol]
   Genes: g.26995.CDS.2107 or g.26995.CDS.484 or g.26995.CDS.201 or g.26995.CDS.2814
   MetaNetX MNXR2956

237. Hydroxymethylpyrimidine transport via proton symporter
   4-Amino-5-hydroxymethyl-2-methylpyrimidine [extracellular space] + H+ [extracellular space] => 4-Amino-5-hydroxymethyl-2-methylpyrimidine [cytosol] + H+ [cytosol]
   Genes: 585394.18.2692.peg

238. Predicted glucuronide ABC transporter Hesperetin 3,7-Diglucuronide
   ATP [cytosol] + H2O [cytosol] + Hesperetin 3,7-Diglucuronide [extracellular space] => ADP [cytosol] + H+ [cytosol] + Hesperetin 3,7-Diglucuronide [cytosol] + phosphate [cytosol]
   Genes: 585394.18.826_59.peg or 585394.18.828_60.peg or 585394.18.829_61.peg

239. Predicted glucuronide ABC transporter Hesperetin 3-O-Glucuronide 7-Sulfate
   ATP [cytosol] + H2O [cytosol] + Hesperetin 3-O-Glucuronide 7-Sulfate [extracellular space] => ADP [cytosol] + H+ [cytosol] + Hesperetin 3-O-Glucuronide 7-Sulfate [cytosol] + phosphate [cytosol]
   Genes: 585394.18.826_59.peg or 585394.18.828_60.peg or 585394.18.829_61.peg

240. beta-glucuronidase reaction product export Hesperetin 3-O-Sulfate
   Hesperetin 3-O-Sulfate [cytosol] => Hesperetin 3-O-Sulfate [extracellular space]

241. Predicted glucuronide ABC transporter Hesperetin 7-O-Glucuronide 3-Sulfate
   ATP [cytosol] + H2O [cytosol] + Hesperetin 7-O-Glucuronide 3-Sulfate [extracellular space] => ADP [cytosol] + H+ [cytosol] + Hesperetin 7-O-Glucuronide 3-Sulfate [cytosol] + phosphate [cytosol]
   Genes: 585394.18.826_59.peg or 585394.18.828_60.peg or 585394.18.829_61.peg

242. beta-glucuronidase reaction product export Hesperetin 7-O-Sulfate
   Hesperetin 7-O-Sulfate [cytosol] => Hesperetin 7-O-Sulfate [extracellular space]

243. beta-glucuronidase reaction product export Hesperetin
   Hesperetin [cytosol] => Hesperetin [extracellular space]

244. Hypoxanthine Transport
   Hypoxanthine [extracellular space] <=> Hypoxanthine [cytosol]
   Genes: g.26995.CDS.1271
   MetaNetX MNXR100749

245. Predicted glucuronide ABC transporter ibuprofen acyl glucuronide
   ATP [cytosol] + H2O [cytosol] + ibuprofen acyl glucuronide [extracellular space] => ADP [cytosol] + H+ [cytosol] + ibuprofen acyl glucuronide [cytosol] + phosphate [cytosol]
   Genes: 585394.18.826_59.peg or 585394.18.828_60.peg or 585394.18.829_61.peg

246. beta-glucuronidase reaction product export ibuprofen-S
   ibuprofen-S [cytosol] => ibuprofen-S [extracellular space]

247. L-isoleucine transport via ABC system
   ATP [cytosol] + H2O [cytosol] + L-isoleucine [extracellular space] => ADP [cytosol] + H+ [cytosol] + L-isoleucine [cytosol] + phosphate [cytosol]
   Genes: 585394.18.613_22.peg or 585394.18.614_23.peg or 585394.18.615_26.peg or 585394.18.616_25.peg or 585394.18.617_24.peg
   MetaNetX MNXR3094

248. L-isoleucine reversible transport via proton symport
   H+ [extracellular space] + L-isoleucine [extracellular space] <=> H+ [cytosol] + L-isoleucine [cytosol]
   Genes: g.26995.CDS.1275 or g.26995.CDS.1851
   MetaNetX MNXR3095

249. Predicted glucuronide ABC transporter Indomethacin Glucuronide
   ATP [cytosol] + H2O [cytosol] + Indomethacin Glucuronide [extracellular space] => ADP [cytosol] + H+ [cytosol] + Indomethacin Glucuronide [cytosol] + phosphate [cytosol]
   Genes: 585394.18.826_59.peg or 585394.18.828_60.peg or 585394.18.829_61.peg

250. beta-glucuronidase reaction product export Indomethacin
   Indomethacin [cytosol] => Indomethacin [extracellular space]

251. Predicted glucuronide ABC transporter Indanyl Glucuronide M1
   ATP [cytosol] + H2O [cytosol] + Indanyl Glucuronide M1 [extracellular space] => ADP [cytosol] + H+ [cytosol] + Indanyl Glucuronide M1 [cytosol] + phosphate [cytosol]
   Genes: 585394.18.826_59.peg or 585394.18.828_60.peg or 585394.18.829_61.peg

252. beta-glucuronidase reaction product export Indinavir
   Indinavir [cytosol] => Indinavir [extracellular space]

253. Predicted glucuronide ABC transporter Isosorbide 5-Mononitrate 2-Beta-D-Glucuronide
   ATP [cytosol] + H2O [cytosol] + Isosorbide 5-Mononitrate 2-Beta-D-Glucuronide [extracellular space] => ADP [cytosol] + H+ [cytosol] + Isosorbide 5-Mononitrate 2-Beta-D-Glucuronide [cytosol] + phosphate [cytosol]
   Genes: 585394.18.826_59.peg or 585394.18.828_60.peg or 585394.18.829_61.peg

254. beta-glucuronidase reaction product export Isosorbide 5-Mononitrate
   Isosorbide 5-Mononitrate [cytosol] => Isosorbide 5-Mononitrate [extracellular space]

255. Predicted glucuronide ABC transporter Ketoprofen Glucuronide
   ATP [cytosol] + H2O [cytosol] + Ketoprofen Glucuronide [extracellular space] => ADP [cytosol] + H+ [cytosol] + Ketoprofen Glucuronide [cytosol] + phosphate [cytosol]
   Genes: 585394.18.826_59.peg or 585394.18.828_60.peg or 585394.18.829_61.peg

256. beta-glucuronidase reaction product export Ketoprofen (2-(3-Benzoylphenyl)Propionic Acid)
   Ketoprofen (2-(3-Benzoylphenyl)Propionic Acid) [cytosol] => Ketoprofen (2-(3-Benzoylphenyl)Propionic Acid) [extracellular space]

257. Lactulose transport via proton symport
   H+ [extracellular space] + Lactulose [extracellular space] <=> H+ [cytosol] + Lactulose [cytosol]

258. L-leucine transport via ABC system
   ATP [cytosol] + H2O [cytosol] + L-leucine [extracellular space] => ADP [cytosol] + H+ [cytosol] + L-leucine [cytosol] + phosphate [cytosol]
   Genes: 585394.18.613_22.peg or 585394.18.614_23.peg or 585394.18.615_26.peg or 585394.18.616_25.peg or 585394.18.617_24.peg
   MetaNetX MNXR3222

259. L-leucine reversible transport via proton symport
   H+ [extracellular space] + L-leucine [extracellular space] <=> H+ [cytosol] + L-leucine [cytosol]
   Genes: g.26995.CDS.1275 or g.26995.CDS.1851
   MetaNetX MNXR3223

260. Linoleic Acid (N-C18:2) Transport in via Diffusion
   linoleate [extracellular space] <=> linoleate [cytosol]
   MetaNetX MNXR101107

261. beta-glucuronidase reaction product export Losartan-E3174/ losartan-M6
   Losartan-E3174/ losartan-M6 [cytosol] => Losartan-E3174/ losartan-M6 [extracellular space]

262. Predicted glucuronide ABC transporter Losartan-N1-glucuronide
   ATP [cytosol] + H2O [cytosol] + Losartan-N1-glucuronide [extracellular space] => ADP [cytosol] + H+ [cytosol] + Losartan-N1-glucuronide [cytosol] + phosphate [cytosol]
   Genes: 585394.18.826_59.peg or 585394.18.828_60.peg or 585394.18.829_61.peg

263. Predicted glucuronide ABC transporter Losartan-M4 (glucuronide derivative)
   ATP [cytosol] + H2O [cytosol] + Losartan-M4 (glucuronide derivative) [extracellular space] => ADP [cytosol] + H+ [cytosol] + Losartan-M4 (glucuronide derivative) [cytosol] + phosphate [cytosol]
   Genes: 585394.18.826_59.peg or 585394.18.828_60.peg or 585394.18.829_61.peg

264. Predicted glucuronide ABC transporter Losartan-N2-glucuronide / Losartan-M7
   ATP [cytosol] + H2O [cytosol] + Losartan-N2-glucuronide / Losartan-M7 [extracellular space] => ADP [cytosol] + H+ [cytosol] + Losartan-N2-glucuronide / Losartan-M7 [cytosol] + phosphate [cytosol]
   Genes: 585394.18.826_59.peg or 585394.18.828_60.peg or 585394.18.829_61.peg

265. beta-glucuronidase reaction product export Losartan
   Losartan [cytosol] => Losartan [extracellular space]

266. L-Lactate Reversible Transport via Proton Symport
   H+ [extracellular space] + L-lactate [extracellular space] <=> H+ [cytosol] + L-lactate [cytosol]
   MetaNetX MNXR101277

267. maltohexaose transport via ABC system
   ATP [cytosol] + H2O [cytosol] + Maltohexaose [extracellular space] => ADP [cytosol] + H+ [cytosol] + Maltohexaose [cytosol] + phosphate [cytosol]
   Genes: g.26995.CDS.1062 or (g.26995.CDS.572 or g.26995.CDS.1394 or g.26995.CDS.2139 or g.26995.CDS.2514 or g.26995.CDS.1596 or g.26995.CDS.313) or (g.26995.CDS.739 or g.26995.CDS.2022 or g.26995.CDS.2871 or g.26995.CDS.374) or (g.26995.CDS.440 or g.26995.CDS.730 or g.26995.CDS.543 or g.26995.CDS.2348 or g.26995.CDS.2991 or g.26995.CDS.2710)
   MetaNetX MNXR55687

268. Maltotriose transport via ABC system, EC 3.6.3
   ATP [cytosol] + H2O [cytosol] + maltotriose [extracellular space] => ADP [cytosol] + H+ [cytosol] + maltotriose [cytosol] + phosphate [cytosol]
   Genes: (g.26995.CDS.739 or g.26995.CDS.2022 or g.26995.CDS.2871 or g.26995.CDS.374) and (g.26995.CDS.572 or g.26995.CDS.1394 or g.26995.CDS.2139 or g.26995.CDS.2514 or g.26995.CDS.1596 or g.26995.CDS.313) and g.26995.CDS.1062 and (g.26995.CDS.440 or g.26995.CDS.730 or g.26995.CDS.543 or g.26995.CDS.2348 or g.26995.CDS.2991 or g.26995.CDS.2710)
   MetaNetX MNXR55689

269. maltose transport via ABC system, EC 3.6.3.19
   ATP [cytosol] + H2O [cytosol] + Maltose [extracellular space] => ADP [cytosol] + H+ [cytosol] + Maltose [cytosol] + phosphate [cytosol]
   Genes: g.26995.CDS.1062 or ((g.26995.CDS.739 or g.26995.CDS.2022 or g.26995.CDS.2871 or g.26995.CDS.374) and (g.26995.CDS.572 or g.26995.CDS.1394 or g.26995.CDS.2139 or g.26995.CDS.2514 or g.26995.CDS.1596 or g.26995.CDS.313) and (g.26995.CDS.440 or g.26995.CDS.730 or g.26995.CDS.543 or g.26995.CDS.2348 or g.26995.CDS.2991 or g.26995.CDS.2710)) or g.26995.CDS.1290 or (unknown gene and g.26995.CDS.1674 and g.26995.CDS.1780)
   MetaNetX MNXR3403

270. maltose transport via PEP:Pyr PTS
   Maltose [extracellular space] + Phosphoenolpyruvate [cytosol] => Maltose 6-phosphate [cytosol] + Pyruvate [cytosol]
   Genes: (g.26995.CDS.1646 or g.26995.CDS.2439) and g.26995.CDS.1517 and unknown genes
   MetaNetX MNXR3404

271. mannotriose transport via ABC transporter
   ATP [cytosol] + H2O [cytosol] + mannotriose (beta-1,4) [extracellular space] => ADP [cytosol] + H+ [cytosol] + mannotriose (beta-1,4) [cytosol] + phosphate [cytosol]

272. D-mannose transport via PEP:Pyr PTS
   D-Mannose [extracellular space] + Phosphoenolpyruvate [cytosol] => D-Mannose 6-phosphate [cytosol] + Pyruvate [cytosol]
   Genes: (g.26995.CDS.1646 or g.26995.CDS.2439) and unknown genes and g.26995.CDS.1517 and unknown gene
   MetaNetX MNXR3429

273. Predicted glucuronide ABC transporter Midazolam-glucuronide
   ATP [cytosol] + H2O [cytosol] + Midazolam-Glucuronide [extracellular space] => ADP [cytosol] + H+ [cytosol] + Midazolam-Glucuronide [cytosol] + phosphate [cytosol]
   Genes: 585394.18.826_59.peg or 585394.18.828_60.peg or 585394.18.829_61.peg

274. Predicted glucuronide ABC transporter Midazolam Glucuronide
   ATP [cytosol] + H2O [cytosol] + Midazolam Glucuronide [extracellular space] => ADP [cytosol] + H+ [cytosol] + Midazolam Glucuronide [cytosol] + phosphate [cytosol]
   Genes: 585394.18.826_59.peg or 585394.18.828_60.peg or 585394.18.829_61.peg

275. beta-glucuronidase reaction product export Midazolam
   Midazolam [cytosol] => Midazolam [extracellular space]

276. melibiose transport via ABC system (import)
   ATP [cytosol] + H2O [cytosol] + Melibiose [extracellular space] => ADP [cytosol] + H+ [cytosol] + Melibiose [cytosol] + phosphate [cytosol]

277. Melibiose transport in via symport, reversible
   H+ [extracellular space] + Melibiose [extracellular space] <=> H+ [cytosol] + Melibiose [cytosol]
   Genes: g.26995.CDS.2161 or g.26995.CDS.2106 or g.26995.CDS.1535
   MetaNetX MNXR3479

278. L-methionyl-L-alanine transport via ABC system
   ATP [cytosol] + H2O [cytosol] + L-methionyl-L-alanine [extracellular space] => ADP [cytosol] + H+ [cytosol] + L-methionyl-L-alanine [cytosol] + phosphate [cytosol]
   Genes: g.26995.CDS.2848 or (g.26995.CDS.611 or g.26995.CDS.393) or (g.26995.CDS.271 or g.26995.CDS.936) or (g.26995.CDS.21 or g.26995.CDS.378) or (g.26995.CDS.642 or g.26995.CDS.292)
   MetaNetX MNXR79907

279. D-methionine transport via ABC system
   ATP [cytosol] + H2O [cytosol] + D-Methionine [extracellular space] => ADP [cytosol] + H+ [cytosol] + D-Methionine [cytosol] + phosphate [cytosol]
   Genes: (g.26995.CDS.2413 or g.26995.CDS.2374) and g.26995.CDS.2709 and unknown gene
   MetaNetX MNXR3489

280. L-methionine S-oxide transport via ABC system
   ATP [cytosol] + H2O [cytosol] + L-Methionine Sulfoxide [extracellular space] => ADP [cytosol] + H+ [cytosol] + L-Methionine Sulfoxide [cytosol] + phosphate [cytosol]
   Genes: (g.26995.CDS.2413 or g.26995.CDS.2374) and g.26995.CDS.2709 and unknown gene
   MetaNetX MNXR3496

281. L-methionine R-oxide transport via ABC system
   ATP [cytosol] + H2O [cytosol] + L-methionine-R-sulfoxide [extracellular space] => ADP [cytosol] + H+ [cytosol] + L-methionine-R-sulfoxide [cytosol] + phosphate [cytosol]
   Genes: (g.26995.CDS.2413 or g.26995.CDS.2374) and g.26995.CDS.2709 and unknown gene
   MetaNetX MNXR27805

282. L-methionine transport via ABC system
   ATP [cytosol] + H2O [cytosol] + L-methionine [extracellular space] => ADP [cytosol] + H+ [cytosol] + L-methionine [cytosol] + phosphate [cytosol]
   Genes: 585394.18.1364_23.peg or 585394.18.1468_23.peg or 585394.18.2507_23.peg or 585394.18.2573_25.peg or 585394.18.2574_25.peg or 585394.18.2575_24.peg or 585394.18.2576_23.peg or 585394.18.904_26.peg or 585394.18.905_27.peg or 585394.18.906_28.peg
   MetaNetX MNXR3503

283. Predicted glucuronide ABC transporter Misonidazole Glucuronide
   ATP [cytosol] + H2O [cytosol] + Misonidazole Glucuronide [extracellular space] => ADP [cytosol] + H+ [cytosol] + Misonidazole Glucuronide [cytosol] + phosphate [cytosol]
   Genes: 585394.18.826_59.peg or 585394.18.828_60.peg or 585394.18.829_61.peg

284. beta-glucuronidase reaction product export Misonidazole
   Misonidazole [cytosol] => Misonidazole [extracellular space]

285. Menaquinone secretion (menaquinone 7)
   Menaquinone 7 [extracellular space] => Menaquinone 7 [cytosol]
   MetaNetX MNXR80882

286. mannitol transport via PEP:Pyr PTS
   D-Mannitol [extracellular space] + Phosphoenolpyruvate [cytosol] => D-Mannitol 1-phosphate [cytosol] + Pyruvate [cytosol]
   Genes: (g.26995.CDS.1646 or g.26995.CDS.2439) and unknown gene and g.26995.CDS.1517 and unknown genes
   MetaNetX MNXR38088

287. manganese transport in via proton symport
   H+ [extracellular space] + Mn2+ [extracellular space] => H+ [cytosol] + Mn2+ [cytosol]
   MetaNetX MNXR69476

288. Predicted glucuronide ABC transporter Morphine 3-Glucuronide
   ATP [cytosol] + H2O [cytosol] + Morphine 3-Glucuronide [extracellular space] => ADP [cytosol] + H+ [cytosol] + Morphine 3-Glucuronide [cytosol] + phosphate [cytosol]
   Genes: 585394.18.826_59.peg or 585394.18.828_60.peg or 585394.18.829_61.peg

289. Predicted glucuronide ABC transporter Morphine 6-Glucuronide
   ATP [cytosol] + H2O [cytosol] + Morphine 6-Glucuronide [extracellular space] => ADP [cytosol] + H+ [cytosol] + Morphine 6-Glucuronide [cytosol] + phosphate [cytosol]
   Genes: 585394.18.826_59.peg or 585394.18.828_60.peg or 585394.18.829_61.peg

290. beta-glucuronidase reaction product export Morphine
   Morphine [cytosol] => Morphine [extracellular space]

291. Predicted glucuronide ABC transporter Metronidazole Beta-D-Glucuronide
   ATP [cytosol] + H2O [cytosol] + Metronidazole Beta-D-Glucuronide [extracellular space] => ADP [cytosol] + H+ [cytosol] + Metronidazole Beta-D-Glucuronide [cytosol] + phosphate [cytosol]
   Genes: 585394.18.826_59.peg or 585394.18.828_60.peg or 585394.18.829_61.peg

292. beta-glucuronidase reaction product export Metronidazole
   Metronidazole [cytosol] => Metronidazole [extracellular space]

293. Nicotinic acid transport by proton symport reversible
   H+ [cytosol] + Nicotinate [cytosol] <=> H+ [extracellular space] + Nicotinate [extracellular space]

294. Sodium Proton Antiporter (H:Na Is 1:1)
   H+ [extracellular space] + Sodium [cytosol] <=> H+ [cytosol] + Sodium [extracellular space]
   Genes: (unknown gene and g.26995.CDS.2016) or g.26995.CDS.2016
   MetaNetX MNXR101803

295. Transport of Ammonium ion, EC 3.2.1.18
   Ammonium [extracellular space] <=> Ammonium [cytosol]
   MetaNetX MNXR82602

296. Predicted glucuronide ABC transporter Nisoldipine (M5) Glucuronide
   ATP [cytosol] + H2O [cytosol] + Nisoldipine (M5) Glucuronide [extracellular space] => ADP [cytosol] + H+ [cytosol] + Nisoldipine (M5) Glucuronide [cytosol] + phosphate [cytosol]
   Genes: 585394.18.826_59.peg or 585394.18.828_60.peg or 585394.18.829_61.peg

297. beta-glucuronidase reaction product export Nisoldipine (M5)
   Nisoldipine (M5) [cytosol] => Nisoldipine (M5) [extracellular space]

298. Predicted glucuronide ABC transporter Norverapamil Glucuronide
   ATP [cytosol] + H2O [cytosol] + Norverapamil Glucuronide [extracellular space] => ADP [cytosol] + H+ [cytosol] + Norverapamil Glucuronide [cytosol] + phosphate [cytosol]
   Genes: 585394.18.826_59.peg or 585394.18.828_60.peg or 585394.18.829_61.peg

299. beta-glucuronidase reaction product export Norverapamil
   Norverapamil [cytosol] => Norverapamil [extracellular space]

300. Predicted glucuronide ABC transporter N-Hydroxylated Phenacetin Glucuronide
   N-Hydroxylated Phenacetin Glucuronide [extracellular space] + ATP [cytosol] + H2O [cytosol] => N-Hydroxylated Phenacetin Glucuronide [cytosol] + ADP [cytosol] + H+ [cytosol] + phosphate [cytosol]
   Genes: 585394.18.826_59.peg or 585394.18.828_60.peg or 585394.18.829_61.peg

301. beta-glucuronidase reaction product export N-Hydroxylated Phenacetin
   N-Hydroxylated Phenacetin [cytosol] => N-Hydroxylated Phenacetin [extracellular space]

302. O2 Transport (Diffusion)
   O2 [extracellular space] <=> O2 [cytosol]
   MetaNetX MNXR102090

303. Octadecanoate transport via proton symport
   H+ [extracellular space] + octadecanoate (n-C18:0) [extracellular space] => H+ [cytosol] + octadecanoate (n-C18:0) [cytosol]
   MetaNetX MNXR3943

304. Predicted glucuronide ABC transporter O-Desmethylepigalantamine Glucuronide
   ATP [cytosol] + H2O [cytosol] + O-Desmethylepigalantamine Glucuronide [extracellular space] => ADP [cytosol] + H+ [cytosol] + O-Desmethylepigalantamine Glucuronide [cytosol] + phosphate [cytosol]
   Genes: 585394.18.826_59.peg or 585394.18.828_60.peg or 585394.18.829_61.peg

305. beta-glucuronidase reaction product export O-Desmethylepigalantamine
   O-Desmethylepigalantamine [cytosol] => O-Desmethylepigalantamine [extracellular space]

306. Predicted glucuronide ABC transporter O-Desmethylgalantamine Glucuronide
   ATP [cytosol] + H2O [cytosol] + O-Desmethylgalantamine Glucuronide [extracellular space] => ADP [cytosol] + H+ [cytosol] + O-Desmethylgalantamine Glucuronide [cytosol] + phosphate [cytosol]
   Genes: 585394.18.826_59.peg or 585394.18.828_60.peg or 585394.18.829_61.peg

307. beta-glucuronidase reaction product export O-Desmethylgalantamine
   O-Desmethylgalantamine [cytosol] => O-Desmethylgalantamine [extracellular space]

308. Predicted glucuronide ABC transporter Etravarine Monohydroxylated Glucuronide (M7)
   ATP [cytosol] + H2O [cytosol] + Etravarine Monohydroxylated Glucuronide (M7) [extracellular space] => ADP [cytosol] + H+ [cytosol] + Etravarine Monohydroxylated Glucuronide (M7) [cytosol] + phosphate [cytosol]
   Genes: 585394.18.826_59.peg or 585394.18.828_60.peg or 585394.18.829_61.peg

309. beta-glucuronidase reaction product export Etravarine Monohydroxylated (M1  M2  M3)
   Etravarine Monohydroxylated (M1, M2, M3) [cytosol] => Etravarine Monohydroxylated (M1, M2, M3) [extracellular space]

310. Predicted glucuronide ABC transporter Phenobarbital O-Glucuronide
   ATP [cytosol] + H2O [cytosol] + Phenobarbital O-Glucuronide [extracellular space] => ADP [cytosol] + H+ [cytosol] + Phenobarbital O-Glucuronide [cytosol] + phosphate [cytosol]
   Genes: 585394.18.826_59.peg or 585394.18.828_60.peg or 585394.18.829_61.peg

311. beta-glucuronidase reaction product export P-Hydroxyphenobarbital
   P-Hydroxyphenobarbital [cytosol] => P-Hydroxyphenobarbital [extracellular space]

312. Lead (Pb+2) ABC transporter
   ATP [cytosol] + H2O [cytosol] + Lead [cytosol] => ADP [cytosol] + H+ [cytosol] + Lead [extracellular space] + phosphate [cytosol]
   Genes: g.26995.CDS.2107 or g.26995.CDS.484 or g.26995.CDS.201 or g.26995.CDS.2814
   MetaNetX MNXR94339

313. p-cresol transport via proton symport
   H+ [extracellular space] + p-Cresol [extracellular space] <=> H+ [cytosol] + p-Cresol [cytosol]

314. Predicted glucuronide ABC transporter 3-(3-Hydroxyphenyl)Propionate Glucuronide
   ATP [cytosol] + H2O [cytosol] + 3-(3-Hydroxyphenyl)Propionate Glucuronide [extracellular space] => ADP [cytosol] + H+ [cytosol] + 3-(3-Hydroxyphenyl)Propionate Glucuronide [cytosol] + phosphate [cytosol]
   Genes: 585394.18.826_59.peg or 585394.18.828_60.peg or 585394.18.829_61.peg

315. beta-glucuronidase reaction product export 3-(3-hydroxyphenyl)propionate
   p-hydroxyphenylpropionic acid [cytosol] => p-hydroxyphenylpropionic acid [extracellular space]

316. Predicted glucuronide ABC transporter Phenacetin Glucuronide
   ATP [cytosol] + H2O [cytosol] + Phenacetin Glucuronide [extracellular space] => ADP [cytosol] + H+ [cytosol] + Phenacetin Glucuronide [cytosol] + phosphate [cytosol]
   Genes: 585394.18.826_59.peg or 585394.18.828_60.peg or 585394.18.829_61.peg

317. phosphate transport via ABC system, EC 3.6.3.27
   ATP [cytosol] + H2O [cytosol] + phosphate [extracellular space] => ADP [cytosol] + H+ [cytosol] + 2 phosphate [cytosol]
   Genes: g.26995.CDS.40 and g.26995.CDS.986 and g.26995.CDS.829 and g.26995.CDS.433
   MetaNetX MNXR4293

318. PIt7ir
   3 Sodium [extracellular space] + phosphate [extracellular space] => 3 Sodium [cytosol] + phosphate [cytosol]
   Genes: g.26995.CDS.386 or g.26995.CDS.1965

319. Pantothenate transport via ECF transporter
   ATP [cytosol] + H2O [cytosol] + (R)-Pantothenate [extracellular space] => ADP [cytosol] + H+ [cytosol] + phosphate [cytosol] + (R)-Pantothenate [cytosol]
   Genes: 585394.18.563.peg

320. Predicted glucuronide ABC transporter Probenecid Acyl Beta-D-Glucuronide
   ATP [cytosol] + H2O [cytosol] + Probenecid Acyl Beta-D-Glucuronide [extracellular space] => ADP [cytosol] + H+ [cytosol] + phosphate [cytosol] + Probenecid Acyl Beta-D-Glucuronide [cytosol]
   Genes: 585394.18.826_59.peg or 585394.18.828_60.peg or 585394.18.829_61.peg

321. beta-glucuronidase reaction product export Probenecid
   Probenecid [cytosol] => Probenecid [extracellular space]

322. Predicted glucuronide ABC transporter Prontosil Glucuronide
   ATP [cytosol] + H2O [cytosol] + Prontosil Glucuronide [extracellular space] => ADP [cytosol] + H+ [cytosol] + phosphate [cytosol] + Prontosil Glucuronide [cytosol]
   Genes: 585394.18.826_59.peg or 585394.18.828_60.peg or 585394.18.829_61.peg

323. beta-glucuronidase reaction product export Prontosil
   Prontosil [cytosol] => Prontosil [extracellular space]

324. Predicted glucuronide ABC transporter Propranolol Glucuronide
   ATP [cytosol] + H2O [cytosol] + Propranolol Glucuronide [extracellular space] => ADP [cytosol] + H+ [cytosol] + phosphate [cytosol] + Propranolol Glucuronide [cytosol]
   Genes: 585394.18.826_59.peg or 585394.18.828_60.peg or 585394.18.829_61.peg

325. beta-glucuronidase reaction product export Propranolol
   Propranolol [cytosol] => Propranolol [extracellular space]

326. Predicted glucuronide ABC transporter Paroxetine Mii Glucuronide
   ATP [cytosol] + H2O [cytosol] + Paroxetine Mii Glucuronide [extracellular space] => ADP [cytosol] + H+ [cytosol] + phosphate [cytosol] + Paroxetine Mii Glucuronide [cytosol]
   Genes: 585394.18.826_59.peg or 585394.18.828_60.peg or 585394.18.829_61.peg

327. beta-glucuronidase reaction product export Paroxetine Mii
   Paroxetine Mii [cytosol] => Paroxetine Mii [extracellular space]

328. Predicted glucuronide ABC transporter Paroxetine Mi Glucuronide
   ATP [cytosol] + H2O [cytosol] + Paroxetine Mi Glucuronide [extracellular space] => ADP [cytosol] + H+ [cytosol] + phosphate [cytosol] + Paroxetine Mi Glucuronide [cytosol]
   Genes: 585394.18.826_59.peg or 585394.18.828_60.peg or 585394.18.829_61.peg

329. beta-glucuronidase reaction product export Paroxetine Mi
   Paroxetine Mi [cytosol] => Paroxetine Mi [extracellular space]

330. Predicted glucuronide ABC transporter pitavastatin-glucuronide
   ATP [cytosol] + H2O [cytosol] + pitavastatin-glucuronide [extracellular space] => ADP [cytosol] + H+ [cytosol] + phosphate [cytosol] + pitavastatin-glucuronide [cytosol]
   Genes: 585394.18.826_59.peg or 585394.18.828_60.peg or 585394.18.829_61.peg

331. beta-glucuronidase reaction product export pitavastatin
   pitavastatin [cytosol] => pitavastatin [extracellular space]

332. Predicted glucuronide ABC transporter pravastatin glucuronide
   ATP [cytosol] + H2O [cytosol] + pravastatin glucuronide [extracellular space] => ADP [cytosol] + H+ [cytosol] + phosphate [cytosol] + pravastatin glucuronide [cytosol]
   Genes: 585394.18.826_59.peg or 585394.18.828_60.peg or 585394.18.829_61.peg

333. beta-glucuronidase reaction product export pravastatin
   pravastatin [cytosol] => pravastatin [extracellular space]

334. Pyridoxine transport via ECF transporter
   ATP [cytosol] + H2O [cytosol] + Pyridoxine [extracellular space] => ADP [cytosol] + H+ [cytosol] + phosphate [cytosol] + Pyridoxine [cytosol]
   Genes: 585394.18.1515_18.peg

335. Predicted glucuronide ABC transporter Lactam N-Glucuronide Of R406
   ATP [cytosol] + H2O [cytosol] + Lactam N-Glucuronide Of R406 [extracellular space] => ADP [cytosol] + H+ [cytosol] + phosphate [cytosol] + Lactam N-Glucuronide Of R406 [cytosol]
   Genes: 585394.18.826_59.peg or 585394.18.828_60.peg or 585394.18.829_61.peg

336. beta-glucuronidase reaction product export R406
   R406 [cytosol] => R406 [extracellular space]

337. Predicted glucuronide ABC transporter Glucuronide R529
   ATP [cytosol] + H2O [cytosol] + Glucuronide R529 [extracellular space] => ADP [cytosol] + H+ [cytosol] + phosphate [cytosol] + Glucuronide R529 [cytosol]
   Genes: 585394.18.826_59.peg or 585394.18.828_60.peg or 585394.18.829_61.peg

338. beta-glucuronidase reaction product export R529
   R529 [cytosol] => R529 [extracellular space]

339. Predicted glucuronide ABC transporter regorafenib-glucuronide
   ATP [cytosol] + H2O [cytosol] + regorafenib-N-ß-glucuronide [extracellular space] => ADP [cytosol] + H+ [cytosol] + phosphate [cytosol] + regorafenib-N-ß-glucuronide [cytosol]
   Genes: 585394.18.826_59.peg or 585394.18.828_60.peg or 585394.18.829_61.peg

340. beta-glucuronidase reaction product export regorafenib
   Regorafenib [cytosol] => Regorafenib [extracellular space]

341. Predicted glucuronide ABC transporter Repaglinide Acyl-Beta-D-Glucuronide
   ATP [cytosol] + H2O [cytosol] + Repaglinide Acyl-Beta-D-Glucuronide [extracellular space] => ADP [cytosol] + H+ [cytosol] + phosphate [cytosol] + Repaglinide Acyl-Beta-D-Glucuronide [cytosol]
   Genes: 585394.18.826_59.peg or 585394.18.828_60.peg or 585394.18.829_61.peg